257309.4 (emmamglass/PATHGENN): Phenylalanine metabolism
Organism: Corynebacterium diphtheriae NCTC 13129
9 reactions and 14 genes.
The model file names no subsystems; reactions are grouped by the subsystem or pathway that their identifiers have in BiGG, VMH, KEGG or MetaCyc, so a group may be only a fragment of its pathway.
Identifiers like cdi:DIP0178 are KEGG genes, often of other species, which seem to stand in for this genome's matching genes.

- L-Glutamate + Phenylpyruvate <-> 2-Oxoglutarate + L-Phenylalanine in the cytosol. Phenylalanine Transaminase (EC 2.6.1.1, 2.6.1.5, 2.6.1.57), encoded by cdi:DIP0178 or cdi:DIP1565 or cdi:DIP1681.
- 2-Phenylacetamide + H2O + H+ <-> PACT + NH3 in the cytosol. 2-phenylacetamide amidohydrolase (EC 3.5.1.4), encoded by lagg:B0E33_10030 or cmd:B841_12100.
- ATP + CoA + PACT -> PPi + AMP + 2 H+ + Phenylacetyl-CoA in the cytosol. Phenylacetate-Coa Ligase (EC 6.2.1.30), encoded by dalk:DSCA_28400 or dba:Dbac_1405 or dwd:DSCW_47150.
- Phenylacetyl-CoA + NADPH + O2 + H+ -> 2-(1,2-Epoxy-1,2-dihydrophenyl)acetyl-CoA + H2O + NADP in the cytosol. Phenylacetyl-Coa:Oxygen Oxidoreductase (1,2-Epoxidizing) (EC 1.14.13.149), encoded by pset:THL1_3198.
- Hippurate + H2O <-> Glycine + Benzoate in the cytosol. N-Benzoylglycine amidohydrolase (EC 3.5.1.32), encoded by sply:Q5A_016940.
- (3S)-3-Hydroxyadipyl-CoA <-> 5-Carboxy-2-pentenoyl-CoA + H2O in the cytosol. 2,3-Dehydroadipyl-Coa Hydratase (EC 4.2.1.17), encoded by dex:HWD60_13890 or cdi:DIP0789 or cdp:CD241_0797.
- Caffeoyl-CoA + S-Adenosyl-L-methionine <-> Feruloyl-CoA + S-Adenosyl-homocysteine + H+ in the cytosol. Caffeoyl-CoA O-methyltransferase (EC 2.1.1.104), encoded by mhd:Marky_1547.
- Oxopent-4-enoate + H2O <-> 4-Hydroxy-2-oxovalerate in the cytosol. 2-oxopent-4-enoate hydratase (EC 4.2.1.80), no gene assigned.
- Pyruvate + Acetaldehyde <-> 4-Hydroxy-2-oxovalerate in the cytosol. 4-Hydroxy-2-Oxopentanoate Pyruvate-Lyase (Acetaldehyde-Forming) (EC 4.1.3.39), no gene assigned.

Genes: cdi:DIP0178, cdi:DIP1565, cdi:DIP1681, lagg:B0E33_10030, cmd:B841_12100, sply:Q5A_016940, pset:THL1_3198, dex:HWD60_13890, cdi:DIP0789, cdp:CD241_0797, mhd:Marky_1547, dalk:DSCA_28400, dba:Dbac_1405, dwd:DSCW_47150